# Cardiolipin Biosynthesis CL(i-12:0/13:0/18:2(9Z,11Z)/25:0) (SMP0305918)

Organism: Mus musculus
Category: Metabolite Pathway / Metabolic

## Summary
Cardiolipin (CL) is an important component of the inner mitochondrial membrane where it constitutes about 20% of the total lipid composition. It is essential for the optimal function of numerous enzymes that are involved in mitochondrial energy metabolism (Wikipedia). Cardiolipin biosynthesis occurs mainly in the mitochondria, but there also exists an alternative synthesis route for CDP-diacylglycerol that takes place in the endoplasmic reticulum. This second route may supplement this pathway. All membrane-localized enzymes are coloured dark green in the image. First, dihydroxyacetone phosphate (or glycerone phosphate) from glycolysis is used by the cytosolic enzyme glycerol-3-phosphate dehydrogenase [NAD(+)] to synthesize sn-glycerol 3-phosphate. Second, the mitochondrial outer membrane enzyme glycerol-3-phosphate acyltransferase esterifies an acyl-group to the sn-1 position of sn-glycerol 3-phosphate to form 1-acyl-sn-glycerol 3-phosphate (lysophosphatidic acid or LPA). Third, the enzyme 1-acyl-sn-glycerol-3-phosphate acyltransferase converts LPA into phosphatidic acid (PA or 1,2-diacyl-sn-glycerol 3-phosphate) by esterifying an acyl-group to the sn-2 position of the glycerol backbone. PA is then transferred to the inner mitochondrial membrane to continue cardiolipin synthesis. Fourth, magnesium-dependent phosphatidate cytidylyltransferase catalyzes the conversion of PA into CDP-diacylglycerol. Fifth, CDP-diacylglycerol--glycerol-3-phosphate 3-phosphatidyltransferase synthesizes phosphatidylglycerophosphate (PGP). Sixth, phosphatidylglycerophosphatase and protein-tyrosine phosphatase dephosphorylates PGP to form phosphatidylglycerol (PG). Last, cardiolipin synthase catalyzes the synthesis of cardiolipin by transferring a phosphatidyl group from a second CDP-diacylglycerol to PG. It requires a divalent metal cation cofactor.

## References
PMID 3027100, PMID 3755721, PMID 3015943, PMID 1721057, PMID 16682971, PMID 16141072